Cardiolipin Biosynthesis CL(18:2(9Z,12Z)/14:0/18:0/14:0) (SMP0216668)

Organism: Homo sapiens
Category: Metabolite Pathway / Metabolic

Summary
Cardiolipin (CL) is an important component of the inner mitochondrial membrane where it constitutes about 20% of the total lipid composition. It is essential for the optimal function of numerous enzymes that are involved in mitochondrial energy metabolism (Wikipedia). Cardiolipin biosynthesis occurs mainly in the mitochondria, but there also exists an alternative synthesis route for CDP-diacylglycerol that takes place in the endoplasmic reticulum. This second route may supplement this pathway. All membrane-localized enzymes are coloured dark green in the image. First, dihydroxyacetone phosphate (or glycerone phosphate) from glycolysis is used by the cytosolic enzyme glycerol-3-phosphate dehydrogenase [NAD(+)] to synthesize sn-glycerol 3-phosphate. Second, the mitochondrial outer membrane enzyme glycerol-3-phosphate acyltransferase esterifies an acyl-group to the sn-1 position of sn-glycerol 3-phosphate to form 1-acyl-sn-glycerol 3-phosphate (lysophosphatidic acid or LPA). Third, the enzyme 1-acyl-sn-glycerol-3-phosphate acyltransferase converts LPA into phosphatidic acid (PA or 1,2-diacyl-sn-glycerol 3-phosphate) by esterifying an acyl-group to the sn-2 position of the glycerol backbone. PA is then transferred to the inner mitochondrial membrane to continue cardiolipin synthesis. Fourth, magnesium-dependent phosphatidate cytidylyltransferase catalyzes the conversion of PA into CDP-diacylglycerol. Fifth, CDP-diacylglycerol--glycerol-3-phosphate 3-phosphatidyltransferase synthesizes phosphatidylglycerophosphate (PGP). Sixth, phosphatidylglycerophosphatase and protein-tyrosine phosphatase dephosphorylates PGP to form phosphatidylglycerol (PG). Last, cardiolipin synthase catalyzes the synthesis of cardiolipin by transferring a phosphatidyl group from a second CDP-diacylglycerol to PG. It requires a divalent metal cation cofactor.

References
PMID 16678169, PMID 21173190, PMID 22409430, PMID 18238778, PMID 24549054, PMID 7772607, PMID 14702039, PMID 17974005